A KEGG organism pathway
Organism: Moraxella sp. DOX410 (Prokaryotes > Bacteria > other Gammaproteobacteria > Moraxella)
Projected from a reference pathway through KEGG orthologs, so not all of it need apply to this organism.
Only part of this genome's gene assignments is listed here.

Reactions:
- alpha-D-Glucose 6-phosphate <=> D-Fructose 6-phosphate (R13199, EC 5.3.1.9). Catalysed by glucose-6-phosphate isomerase: pgi (RNZ41_01225).
- D-Fructose 1,6-bisphosphate <=> Glycerone phosphate + D-Glyceraldehyde 3-phosphate (R01068, EC 4.1.2.13). Catalysed by fructose-bisphosphate aldolase, class II: fba (RNZ41_05760).
- Glycerone phosphate <=> D-Glyceraldehyde 3-phosphate. D-Glyceraldehyde 3-phosphate <=> Glycerone phosphate (R01015, EC 5.3.1.1). Catalysed by triosephosphate isomerase (TIM): tpiA (RNZ41_01115).
- 3-Phospho-D-glycerate <=> 2-Phospho-D-glycerate. 2-Phospho-D-glycerate <=> 3-Phospho-D-glycerate (R01518, EC 5.4.2.12). Catalysed by 2,3-bisphosphoglycerate-independent phosphoglycerate mutase: gpmI (RNZ41_04420).
- 2-Phospho-D-glycerate <=> Phosphoenolpyruvate. 2-Phospho-D-glycerate <=> Phosphoenolpyruvate + H2O (R00658, EC 4.2.1.11). Catalysed by enolase 1/2/3: eno (RNZ41_08760).
- Pyruvate + Thiamin diphosphate => 2-(alpha-Hydroxyethyl)thiamine diphosphate. Pyruvate + Thiamin diphosphate <=> 2-(alpha-Hydroxyethyl)thiamine diphosphate + CO2 (R00014, EC 1.2.4.1). Catalysed by pyruvate dehydrogenase E1 component: aceE (RNZ41_05380).
- 2-(alpha-Hydroxyethyl)thiamine diphosphate + Enzyme N6-(lipoyl)lysine <=> [Dihydrolipoyllysine-residue acetyltransferase] S-acetyldihydrolipoyllysine + Thiamin diphosphate (R03270, EC 1.2.4.1). Catalysed by pyruvate dehydrogenase E1 component: aceE.
- Enzyme N6-(dihydrolipoyl)lysine <=> Enzyme N6-(lipoyl)lysine. Enzyme N6-(dihydrolipoyl)lysine + NAD+ <=> Enzyme N6-(lipoyl)lysine + NADH + H+ (R07618, EC 1.8.1.4). Catalysed by dihydrolipoyl dehydrogenase: lpdA (RNZ41_01205).
- alpha-D-Glucose 6-phosphate <=> beta-D-Glucose 6-phosphate (R02739, EC 5.3.1.9). Catalysed by glucose-6-phosphate isomerase: pgi.
- alpha-D-Glucose 6-phosphate <=> beta-D-Fructose 6-phosphate (R02740, EC 5.3.1.9). Catalysed by glucose-6-phosphate isomerase: pgi.
- Ethanol <=> Acetaldehyde. Ethanol + NAD+ <=> Acetaldehyde + NADH + H+ (R00754, EC 1.1.1.1). Catalysed by S-(hydroxymethyl)glutathione dehydrogenase / alcohol dehydrogenase: RNZ41_00875.

This pathway is Glycolysis / Gluconeogenesis - Moraxella sp. DOX410.
KEGG pathway mow00010
Class: Metabolism > Carbohydrate metabolism

Glycolysis is the process of converting glucose into pyruvate and generating small amounts of ATP (energy) and NADH (reducing power). It is a central pathway that produces important precursor metabolites: six-carbon compounds of glucose-6P and fructose-6P and three-carbon compounds of glycerone-P, glyceraldehyde-3P, glycerate-3P, phosphoenolpyruvate, and pyruvate. Acetyl-CoA, another important precursor metabolite, is produced by oxidative decarboxylation of pyruvate. When the enzyme genes of this pathway are examined in completely sequenced genomes, the reaction steps of three-carbon compounds from glycerone-P to pyruvate form a conserved core module, which is found in almost all organisms and which sometimes contains operon structures in bacterial genomes. Gluconeogenesis is a synthesis pathway of glucose from noncarbohydrate precursors. It is essentially a reversal of glycolysis with minor variations of alternative paths.
